A KEGG organism pathway
Organism: Salmonella enterica subsp. enterica serovar Agona SL483 (Prokaryotes > Bacteria > Enterobacteria > Salmonella)
Derived from the reference map by orthology, which does not show that the pathway is active here.

Reactions
Malonyl-CoA + Acyl-carrier protein => Malonyl-[acyl-carrier protein]. Malonyl-CoA + Acyl-carrier protein <=> CoA + Malonyl-[acyl-carrier protein] (R01626, EC 2.3.1.39). Catalysed by [acyl-carrier-protein] S-malonyltransferase: fabD (SeAg_B1992).
Apo-[acyl-carrier protein] => Acyl-carrier protein. CoA + Apo-[acyl-carrier protein] <=> Adenosine 3',5'-bisphosphate + Acyl-carrier protein (R01625, EC 2.7.8.7). Catalysed by holo-[acyl-carrier protein] synthase: acpS (SeAg_B2739); enterobactin synthetase component D / holo-[acyl-carrier protein] synthase: SeAg_B0623.

Other genes on the map
/: holo-[acyl-carrier protein] synthase [EC:6.3.2.14 2.7.8.7]
acpP (SeAg_B1990): acyl carrier protein [K02078]
SeAg_B3003: acyl carrier protein [K02078]

The pathway described above: Mycolic acid biosynthesis - Salmonella enterica subsp. enterica serovar Agona SL483
KEGG pathway sea00074
Class: Metabolism > Lipid metabolism
